One subsystem of Methanosarcina_barkeri_str__Fusaro_SEED_model (Waschina/gapseqEval), a genome-scale metabolic model of Methanosarcina barkeri: 4 reactions and 2 genes.
The model file names no subsystems; reactions are grouped by the subsystem or pathway that their identifiers have in BiGG, VMH, KEGG or MetaCyc, so a group may be only a fragment of its pathway.

1. Undecaprenyl diphospho N acetylmuramoyl N acetylglucosamine L alanyl gamma D glutamyl L lysyl D alanyl D alanine ammonia ligase ADP forming, EC 6.3.5.-
   ATP + NH3 + Undecaprenyl-diphospho-N-acetylmuramoyl-(N-acetylglucosamine)-L-alanyl-gamma-D-glutamyl-L-lysyl-D-alanyl-D-alanine -> ADP + Phosphate + H+ + Undecaprenyl-diphospho-N-acetylmuramoyl-(N-acetylglucosamine)-L-alanyl-D-isoglutaminyl-L-lysyl-D-alanyl-D-alanine  (cytosol_0)
   Genes: fig|269797.17.peg.2580 or fig|269797.17.peg.794

2. Undecaprenyl-diphosphate phosphohydrolase, EC 3.6.1.27
   Bactoprenyl diphosphate + H2O -> 2 H+ + Phosphate + Undecaprenylphosphate  (cytosol_0)
   Genes: unknown gene

3. UDP N acetylmuramoyl L alanyl gamma D glutamyl meso 2 6 diaminopimeloyl D alanyl D alanine undecaprenyl phosphate phospho N acetylmuramoyl pentapeptide transferase, EC 2.7.8.13
   UDP-N-acetylmuramoyl-L-alanyl-D-glutamyl-6-carboxy-L-lysyl-D-alanyl- D-alanine + Undecaprenylphosphate -> UMP + Undecaprenyl-diphospho-N-acetylmuramoyl-L-alanyl-D-glutamyl-meso-2-6-diaminopimeloyl-D-alanyl-D-alanine  (cytosol_0)
   Genes: unknown gene

4. UDP N acetyl D glucosamine undecaprenyl diphospho N acetylmuramoyl L alanyl gamma D glutamyl meso 2 6 diaminopimeloyl D alanyl D alanine 4 beta N acetylglucosaminlytransferase, EC 2.4.1.227
   Undecaprenyl-diphospho-N-acetylmuramoyl-L-alanyl-D-glutamyl-meso-2-6-diaminopimeloyl-D-alanyl-D-alanine + UDP-N-acetylglucosamine -> Undecaprenyl-diphospho-N-acetylmuramoyl--N-acetylglucosamine-L-ala-D-glu-meso-2-6-diaminopimeloyl-D-ala-D-ala + UDP  (cytosol_0)
   Genes: unknown gene

Subsystem: Peptidoglycan biosynthesis